EMBL GEMs Weissella viridescens DSM 20410: Glycerophospholipid metabolism
Organism: Weissella viridescens DSM 20410
81 reactions and 9 genes.
The model file names no subsystems; reactions are grouped by the subsystem or pathway that their identifiers have in BiGG, VMH, KEGG or MetaCyc, so a group may be only a fragment of its pathway.

reaction | equation | compartment | EC | gene rule | PMID
ACPPAT120: Acyl-(acyl carrier protein):phosphate acyltransferase (C12:0) | Dodecanoyl-ACP (n-C12:0ACP) + H+ + Phosphate => Acyl carrier protein + Dodecanoly-phosphate (n-C12:0) | cytosol | - | WP_057746194.1 | -
APG3PAT120: Acyl-phosphate:glycerol-3-phosphate acyltransferase (C12:0) | Dodecanoly-phosphate (n-C12:0) + Glycerol 3-phosphate => 1-dodecanoyl-sn-glycerol 3-phosphate + H+ + Phosphate | cytosol | - | plsY [WP_057743341_1] | -
AGPAT120: 1-tetradecanoyl-sn-glycerol 3-phosphate O-acyltransferase (n-C12:0) | 1-dodecanoyl-sn-glycerol 3-phosphate + Dodecanoyl-ACP (n-C12:0ACP) => Acyl carrier protein + 1,2-didodecanoyl-sn-glycerol 3-phosphate | cytosol | 2.3.1.51 | - | -
DASYN120: CDP-diacylglycerol synthetase (n-C12:0) | CTP + H+ + 1,2-didodecanoyl-sn-glycerol 3-phosphate => CDP-1,2-didodecanoylglycerol + Diphosphate | cytosol | 2.7.7.41 | IE337_RS03390 [WP_057747220_1] | -
PSSA120: Phosphatidylserine syntase (n-C12:0) | CDP-1,2-didodecanoylglycerol + L-Serine => CMP + H+ + Phosphatidylserine (didodecanoyl, n-C12:0) | cytosol | 2.7.8.8 | - | -
PSD120: Phosphatidylserine decarboxylase (n-C12:0) | H+ + Phosphatidylserine (didodecanoyl, n-C12:0) => CO2 + Phosphatidylethanolamine (didodecanoyl, n-C12:0) | cytosol | 4.1.1.65 | - | -
PAPA120: Phosphatidate phosphatase (n-C12:0) | H2O + 1,2-didodecanoyl-sn-glycerol 3-phosphate => 1,2-Diacyl-sn-glycerol (didodecanoyl, n-C12:0) + Phosphate | cytosol | - | - | -
DAGK120: Diacylglycerol kinase (n-C12:0) | 1,2-Diacyl-sn-glycerol (didodecanoyl, n-C12:0) + ATP => ADP + H+ + 1,2-didodecanoyl-sn-glycerol 3-phosphate | cytosol | - | WP_057744323.1 or WP_057746332.1 | -
ACPPAT140: Acyl-(acyl carrier protein):phosphate acyltransferase (C14:0) | H+ + Myristoyl-ACP (n-C14:0ACP) + Phosphate => Acyl carrier protein + Tetradecanoyl-phosphate (n-C14:0) | cytosol | - | WP_057746194.1 | -
APG3PAT140: Acyl-phosphate:glycerol-3-phosphate acyltransferase (C14:0) | Glycerol 3-phosphate + Tetradecanoyl-phosphate (n-C14:0) => 1-tetradecanoyl-sn-glycerol 3-phosphate + H+ + Phosphate | cytosol | - | plsY [WP_057743341_1] | -
AGPAT140: 1-tetradecanoyl-sn-glycerol 3-phosphate O-acyltransferase (n-C14:0) | 1-tetradecanoyl-sn-glycerol 3-phosphate + Myristoyl-ACP (n-C14:0ACP) => Acyl carrier protein + 1,2-ditetradecanoyl-sn-glycerol 3-phosphate | cytosol | 2.3.1.51 | - | -
DASYN140: CDP-diacylglycerol synthetase (n-C14:0) | CTP + H+ + 1,2-ditetradecanoyl-sn-glycerol 3-phosphate => CDP-1,2-ditetradecanoylglycerol + Diphosphate | cytosol | 2.7.7.41 | IE337_RS03390 [WP_057747220_1] | -
PSSA140: Phosphatidylserine syntase (n-C14:0) | CDP-1,2-ditetradecanoylglycerol + L-Serine => CMP + H+ + Phosphatidylserine (ditetradecanoyl, n-C14:0) | cytosol | - | - | -
PSD140: Phosphatidylserine decarboxylase (n-C14:0) | H+ + Phosphatidylserine (ditetradecanoyl, n-C14:0) => CO2 + Phosphatidylethanolamine (ditetradecanoyl, n-C14:0) | cytosol | - | - | -
PAPA140: Phosphatidate phosphatase (n-C14:0) | H2O + 1,2-ditetradecanoyl-sn-glycerol 3-phosphate => 1,2-Diacyl-sn-glycerol (ditetradecanoyl, n-C14:0) + Phosphate | cytosol | - | - | -
DAGK140: Diacylglycerol kinase (n-C14:0) | 1,2-Diacyl-sn-glycerol (ditetradecanoyl, n-C14:0) + ATP => ADP + H+ + 1,2-ditetradecanoyl-sn-glycerol 3-phosphate | cytosol | - | WP_057744323.1 or WP_057746332.1 | -
ACPPAT141: Acyl-(acyl carrier protein):phosphate acyltransferase (C14:1) | H+ + Phosphate + Cis-tetradec-7-enoyl-[acyl-carrier protein] (n-C14:1) => Acyl carrier protein + Tetradecanoyl-phosphate (n-C14:1) | cytosol | - | WP_057746194.1 | -
APH141: Acylphosphatase (C14:1) | H2O + Tetradecanoyl-phosphate (n-C14:1) => 2 H+ + Phosphate + Tetradecenoate (n-C14:1) | cytosol | - | - | -
2AGPEAT141: 2-acyl-glycerophospho-ethanolamine acyltransferase (n-C14:1) | 2-Acyl-sn-glycero-3-phosphoethanolamine (n-C14:1) + ATP + Tetradecenoate (n-C14:1) => AMP + Phosphatidylethanolamine (ditetradec-7-enoyl, n-C14:1) + Diphosphate | cytosol | - | - | -
ACPPAT160: Acyl-(acyl carrier protein):phosphate acyltransferase (C16:0) | H+ + Palmitoyl-ACP (n-C16:0ACP) + Phosphate => Acyl carrier protein + Hexadecanoyl-phosphate (n-C16:0) | cytosol | - | WP_057746194.1 | -
APG3PAT160: Acyl-phosphate:glycerol-3-phosphate acyltransferase (C16:0) | Glycerol 3-phosphate + Hexadecanoyl-phosphate (n-C16:0) => 1-hexadecanoyl-sn-glycerol 3-phosphate + H+ + Phosphate | cytosol | - | plsY [WP_057743341_1] | -
AGPAT160: 1-hexadecanoyl-sn-glycerol 3-phosphate O-acyltransferase (n-C16:0) | 1-hexadecanoyl-sn-glycerol 3-phosphate + Palmitoyl-ACP (n-C16:0ACP) => Acyl carrier protein + 1,2-dihexadecanoyl-sn-glycerol 3-phosphate | cytosol | 2.3.1.51 | - | -
DASYN160: CDP-diacylglycerol synthetase (n-C16:0) | CTP + H+ + 1,2-dihexadecanoyl-sn-glycerol 3-phosphate => CDP-1,2-dihexadecanoylglycerol + Diphosphate | cytosol | 2.7.7.41 | IE337_RS03390 [WP_057747220_1] | -
CDPPT160 | CDP-1,2-dihexadecanoylglycerol + Myo-Inositol => CMP + H+ + Phosphatidyl 1D myo inositol | cytosol | - | - | -
PSSA160: Phosphatidylserine syntase (n-C16:0) | CDP-1,2-dihexadecanoylglycerol + L-Serine => CMP + H+ + Phosphatidylserine (dihexadecanoyl, n-C16:0) | cytosol | 2.7.8.8 | - | -
PSD160: Phosphatidylserine decarboxylase (n-C16:0) | H+ + Phosphatidylserine (dihexadecanoyl, n-C16:0) => CO2 + Phosphatidylethanolamine (dihexadecanoyl, n-C16:0) | cytosol | 4.1.1.65 | - | -
ACPPAT161: Acyl-(acyl carrier protein):phosphate acyltransferase (C16:1) | H+ + Cis-hexadec-9-enoyl-[acyl-carrier protein] (n-C16:1) + Phosphate => Acyl carrier protein + Hexadecanoyl-phosphate (n-C16:1) | cytosol | - | WP_057746194.1 | -
APG3PAT161: Acyl-phosphate:glycerol-3-phosphate acyltransferase (C16:1) | Glycerol 3-phosphate + Hexadecanoyl-phosphate (n-C16:1) => 1-hexadec-9-enoyl-sn-glycerol 3-phosphate + H+ + Phosphate | cytosol | - | plsY [WP_057743341_1] | -
AGPAT161: 1-hexadec-7-enoyl-sn-glycerol 3-phosphate O-acyltransferase (n-C16:1) | 1-hexadec-9-enoyl-sn-glycerol 3-phosphate + Cis-hexadec-9-enoyl-[acyl-carrier protein] (n-C16:1) => Acyl carrier protein + 1,2-dihexadec-9-enoyl-sn-glycerol 3-phosphate | cytosol | 2.3.1.51 | - | -
DASYN161: CDP-diacylglycerol synthetase (n-C16:1) | CTP + H+ + 1,2-dihexadec-9-enoyl-sn-glycerol 3-phosphate => CDP-1,2-dihexadec-9-enoylglycerol + Diphosphate | cytosol | 2.7.7.41 | IE337_RS03390 [WP_057747220_1] | -
PGSA161: Phosphatidylglycerol synthase (n-C16:1) | CDP-1,2-dihexadec-9-enoylglycerol + Glycerol 3-phosphate => CMP + H+ + Phosphatidylglycerophosphate (dihexadec-9-enoyl, n-C16:1) | cytosol | 2.7.8.5 | - | -
ACPPAT180: Acyl-(acyl carrier protein):phosphate acyltransferase (C18:0) | H+ + Octadecanoyl-ACP (n-C18:0ACP) + Phosphate => Acyl carrier protein + Octadecanoyl-phosphate (n-C18:0) | cytosol | - | WP_057746194.1 | -
APH180: Acylphosphatase (C18:0) | H2O + Octadecanoyl-phosphate (n-C18:0) => 2 H+ + Octadecanoate (n-C18:0) + Phosphate | cytosol | - | - | -
2AGPEAT180: 2-acyl-glycerophospho-ethanolamine acyltransferase (n-C18:0) | 2-Acyl-sn-glycero-3-phosphoethanolamine (n-C18:0) + ATP + Octadecanoate (n-C18:0) => AMP + Phosphatidylethanolamine (dioctadecanoyl, n-C18:0) + Diphosphate | cytosol | 2.3.1.40 | - | -
ACPPAT181: Acyl-(acyl carrier protein):phosphate acyltransferase (C18:1) | H+ + Cis-octadec-11-enoyl-[acyl-carrier protein] (n-C18:1) + Phosphate => Acyl carrier protein + Octadecanoyl-phosphate (n-C18:1) | cytosol | - | WP_057746194.1 | -
APG3PAT181: Acyl-phosphate:glycerol-3-phosphate acyltransferase (C18:1) | Glycerol 3-phosphate + Octadecanoyl-phosphate (n-C18:1) => 1-octadec-11-enoyl-sn-glycerol 3-phosphate + H+ + Phosphate | cytosol | - | plsY [WP_057743341_1] | -
AGPAT181: 1-octadec-7-enoyl-sn-glycerol 3-phosphate O-acyltransferase (n-C18:1) | 1-octadec-11-enoyl-sn-glycerol 3-phosphate + Cis-octadec-11-enoyl-[acyl-carrier protein] (n-C18:1) => Acyl carrier protein + 1,2-dioctadec-11-enoyl-sn-glycerol 3-phosphate | cytosol | 2.3.1.51 | - | -
DASYN181: CDP-diacylglycerol synthetase (n-C18:1) | CTP + H+ + 1,2-dioctadec-11-enoyl-sn-glycerol 3-phosphate => CDP-1,2-dioctadec-11-enoylglycerol + Diphosphate | cytosol | 2.7.7.41 | IE337_RS03390 [WP_057747220_1] | -
PSSA181: Phosphatidylserine syntase (n-C18:1) | CDP-1,2-dioctadec-11-enoylglycerol + L-Serine => CMP + H+ + Phosphatidylserine (dioctadec-11-enoyl, n-C18:1) | cytosol | 2.7.8.8 | - | -
PSD181: Phosphatidylserine decarboxylase (n-C18:1) | H+ + Phosphatidylserine (dioctadec-11-enoyl, n-C18:1) => CO2 + Phosphatidylethanolamine (dioctadec-11-enoyl, n-C18:1) | cytosol | 4.1.1.65 | - | -
PAPA181: Phosphatidate phosphatase (n-C18:1) | H2O + 1,2-dioctadec-11-enoyl-sn-glycerol 3-phosphate => 1,2-Diacyl-sn-glycerol (dioctadec-11-enoyl, n-C18:1) + Phosphate | cytosol | - | - | -
DAGK181: Diacylglycerol kinase (n-C18:1) | 1,2-Diacyl-sn-glycerol (dioctadec-11-enoyl, n-C18:1) + ATP => ADP + H+ + 1,2-dioctadec-11-enoyl-sn-glycerol 3-phosphate | cytosol | - | WP_057744323.1 or WP_057746332.1 | -
DAGK160: Diacylglycerol kinase (n-C16:0) | 1,2-Diacyl-sn-glycerol (dihexadecanoyl, n-C16:0) + ATP => ADP + H+ + 1,2-dihexadecanoyl-sn-glycerol 3-phosphate | cytosol | 2.7.1.107 | WP_057744323.1 or WP_057746332.1 | -
LPLIPAL2A120: Lysophospholipase L2 (2-acylglycerophosphotidate, n-C12:0) | 2-dodecanoyl-sn-glycerol 3-phosphate + H2O => Dodecanoate (n-C12:0) + Glycerol 3-phosphate + 2 H+ | cytosol | 3.1.1.5 | - | -
G3PAT120: Glycerol-3-phosphate acyltransferase (C12:0) | Dodecanoyl-ACP (n-C12:0ACP) + Glycerol 3-phosphate => 1-dodecanoyl-sn-glycerol 3-phosphate + Acyl carrier protein | cytosol | 2.3.1.15 | WP_057746194.1 | -
G3PAT140: Glycerol-3-phosphate acyltransferase (C14:0) | Glycerol 3-phosphate + Myristoyl-ACP (n-C14:0ACP) => 1-tetradecanoyl-sn-glycerol 3-phosphate + Acyl carrier protein | cytosol | 2.3.1.15 | WP_057746194.1 | -
G3PAT160: Glycerol-3-phosphate acyltransferase (C16:0) | Glycerol 3-phosphate + Palmitoyl-ACP (n-C16:0ACP) => 1-hexadecanoyl-sn-glycerol 3-phosphate + Acyl carrier protein | cytosol | 2.3.1.15 | plsY [WP_057743341_1] or WP_057746194.1 | -
G3PAT161: Glycerol-3-phosphate acyltransferase (C16:1) | Glycerol 3-phosphate + Cis-hexadec-9-enoyl-[acyl-carrier protein] (n-C16:1) => 1-hexadec-9-enoyl-sn-glycerol 3-phosphate + Acyl carrier protein | cytosol | 2.3.1.15 | plsY [WP_057743341_1] or WP_057746194.1 | -
G3PAT180: Glycerol-3-phosphate acyltransferase (C18:0) | Glycerol 3-phosphate + Octadecanoyl-ACP (n-C18:0ACP) => 1-octadecanoyl-sn-glycerol 3-phosphate + Acyl carrier protein | cytosol | 2.3.1.15 | plsY [WP_057743341_1] or WP_057746194.1 | -
AGPAT180: 1-octadecanoyl-sn-glycerol 3-phosphate O-acyltransferase (n-C18:0) | 1-octadecanoyl-sn-glycerol 3-phosphate + Octadecanoyl-ACP (n-C18:0ACP) => Acyl carrier protein + 1,2-dioctadecanoyl-sn-glycerol 3-phosphate | cytosol | 2.3.1.51 | - | -
PAPA180: Phosphatidate phosphatase (n-C18:0) | H2O + 1,2-dioctadecanoyl-sn-glycerol 3-phosphate => 1,2-Diacyl-sn-glycerol (dioctadecanoyl, n-C18:0) + Phosphate | cytosol | - | - | -
DAGK180: Diacylglycerol kinase (n-C18:0) | 1,2-Diacyl-sn-glycerol (dioctadecanoyl, n-C18:0) + ATP => ADP + H+ + 1,2-dioctadecanoyl-sn-glycerol 3-phosphate | cytosol | - | WP_057744323.1 or WP_057746332.1 | -
G3PAT181: Glycerol-3-phosphate acyltransferase (C18:1) | Glycerol 3-phosphate + Cis-octadec-11-enoyl-[acyl-carrier protein] (n-C18:1) => 1-octadec-11-enoyl-sn-glycerol 3-phosphate + Acyl carrier protein | cytosol | 2.3.1.15 | plsY [WP_057743341_1] or WP_057746194.1 | -
G3PD1: Glycerol-3-phosphate dehydrogenase (NAD) | Glycerol 3-phosphate + NAD+ <=> Dihydroxyacetone phosphate + H+ + NADH | cytosol | 1.1.1.94 | WP_057746980.1 | -
G3PD4: Glycerol 3 phosphate dehydrogenase  menaquinone 7 | Glycerol 3-phosphate + Menaquinone 7 => Dihydroxyacetone phosphate + Menaquinol 7 | cytosol | - | WP_057743705.1 | -
LPLIPAL2A140: Lysophospholipase L2 (2-acylglycerophosphotidate, n-C14:0) | 2-tetradecanoyl-sn-glycerol 3-phosphate + H2O => Glycerol 3-phosphate + 2 H+ + Tetradecanoate (n-C14:0) | cytosol | 3.1.1.5 | - | -
LPLIPAL2A160: Lysophospholipase L2 (2-acylglycerophosphotidate, n-C16:0) | 2-hexadecanoyl-sn-glycerol 3-phosphate + H2O => Glycerol 3-phosphate + 2 H+ + Hexadecanoate (n-C16:0) | cytosol | 3.1.1.5 | - | -
LPLIPAL2A180: Lysophospholipase L2 (2-acylglycerophosphotidate, n-C18:0) | 2-octadecanoyl-sn-glycerol 3-phosphate + H2O => Glycerol 3-phosphate + 2 H+ + Octadecanoate (n-C18:0) | cytosol | 3.1.1.5 | - | -
LPLIPAL2A181: Lysophospholipase L2 (2-acylglycerophosphotidate, n-C18:1) | 2-octadec-11-enoyl-sn-glycerol 3-phosphate + H2O => Glycerol 3-phosphate + 2 H+ + Octadecenoate (n-C18:1) | cytosol | - | - | -
LPLIPAL2E120: Lysophospholipase L2 (2-acylglycerophosphoethanolamine, n-C12:0) | 2-Acyl-sn-glycero-3-phosphoethanolamine (n-C12:0) + H2O => Dodecanoate (n-C12:0) + Sn-Glycero-3-phosphoethanolamine + H+ | cytosol | - | - | -
GPDDA2: Glycerophosphodiester phosphodiesterase (Glycerophosphoethanolamine) | Sn-Glycero-3-phosphoethanolamine + H2O => Ethanolamine + Glycerol 3-phosphate + H+ | cytosol | 3.1.4.46 | WP_057744555.1 or WP_057745437.1 | -
LPLIPAL2E140: Lysophospholipase L2 (2-acylglycerophosphoethanolamine, n-C14:0) | 2-Acyl-sn-glycero-3-phosphoethanolamine (n-C14:0) + H2O => Sn-Glycero-3-phosphoethanolamine + H+ + Tetradecanoate (n-C14:0) | cytosol | - | - | -
LPLIPAL2E160: Lysophospholipase L2 (2-acylglycerophosphoethanolamine, n-C16:0) | 2-Acyl-sn-glycero-3-phosphoethanolamine (n-C16:0) + H2O => Sn-Glycero-3-phosphoethanolamine + H+ + Hexadecanoate (n-C16:0) | cytosol | 3.1.1.5 | - | -
LPLIPAL2E181: Lysophospholipase L2 (2-acylglycerophosphoethanolamine, n-C18:1) | 2-Acyl-sn-glycero-3-phosphoethanolamine (n-C18:1) + H2O => Sn-Glycero-3-phosphoethanolamine + H+ + Octadecenoate (n-C18:1) | cytosol | - | - | -
LPLIPAL2G161: Lysophospholipase L2 (2-acylglycerophosphoglycerol, n-C16:1) | 2-Acyl-sn-glycero-3-phosphoglycerol (n-C16:1) + H2O => Glycerophosphoglycerol + H+ + Hexadecenoate (n-C16:1) | cytosol | - | - | -
GPDDA4: Glycerophosphodiester phosphodiesterase (Glycerophosphoglycerol) | Glycerophosphoglycerol + H2O => Glycerol + Glycerol 3-phosphate + H+ | cytosol | 3.1.4.46 | WP_057744555.1 or WP_057745437.1 | -
PGPP161pp: Phosphatidylglycerol phosphate phosphatase (periplasm, n-C16:1) | H2O + Phosphatidylglycerophosphate (dihexadec-9-enoyl, n-C16:1) => Phosphatidylglycerol (dihexadec-9-enoyl, n-C16:1) + Phosphate | periplasm | 3.1.3.27 | - | -
PLIPA1G161pp: Phospholipase A1 (phosphatidylglycerol, n-C16:1) (periplasm) | H2O + Phosphatidylglycerol (dihexadec-9-enoyl, n-C16:1) => 2-Acyl-sn-glycero-3-phosphoglycerol (n-C16:1) + H+ + Hexadecenoate (n-C16:1) | periplasm | - | - | -
PLIPA1A120pp: Phospholipase A1 (phosphatidate, n-C12:0) (periplasm) | H2O + 1,2-didodecanoyl-sn-glycerol 3-phosphate => 2-dodecanoyl-sn-glycerol 3-phosphate + Dodecanoate (n-C12:0) | periplasm | 3.1.1.32 | - | -
PLIPA1A140pp: Phospholipase A1 (phosphatidate, n-C14:0) (periplasm) | H2O + 1,2-ditetradecanoyl-sn-glycerol 3-phosphate => 2-tetradecanoyl-sn-glycerol 3-phosphate + Tetradecanoate (n-C14:0) | periplasm | 3.1.1.32 | - | -
PLIPA1A160pp: Phospholipase A1 (phosphatidate, n-C16:0) (periplasm) | H2O + 1,2-dihexadecanoyl-sn-glycerol 3-phosphate => 2-hexadecanoyl-sn-glycerol 3-phosphate + Hexadecanoate (n-C16:0) | periplasm | 3.1.1.32 | - | -
PLIPA1A180pp: Phospholipase A1 (phosphatidate, n-C18:0) (periplasm) | H2O + 1,2-dioctadecanoyl-sn-glycerol 3-phosphate => 2-octadecanoyl-sn-glycerol 3-phosphate + Octadecanoate (n-C18:0) | periplasm | 3.1.1.32 | - | -
PLIPA1A181pp: Phospholipase A1 (phosphatidate, n-C18:1) (periplasm) | H2O + 1,2-dioctadec-11-enoyl-sn-glycerol 3-phosphate => 2-octadec-11-enoyl-sn-glycerol 3-phosphate + Octadecenoate (n-C18:1) | periplasm | - | - | -
PLIPA1E120pp: Phospholipase A1 (phosphatidylethanolamine, n-C12:0) (periplasm) | H2O + Phosphatidylethanolamine (didodecanoyl, n-C12:0) => 2-Acyl-sn-glycero-3-phosphoethanolamine (n-C12:0) + Dodecanoate (n-C12:0) + H+ | periplasm | - | - | -
PLIPA1E140pp: Phospholipase A1 (phosphatidylethanolamine, n-C14:0) (periplasm) | H2O + Phosphatidylethanolamine (ditetradecanoyl, n-C14:0) => 2-Acyl-sn-glycero-3-phosphoethanolamine (n-C14:0) + H+ + Tetradecanoate (n-C14:0) | periplasm | - | - | -
PLIPA1E141pp: Phospholipase A1 (phosphatidylethanolamine, n-C14:1) (periplasm) | H2O + Phosphatidylethanolamine (ditetradec-7-enoyl, n-C14:1) => 2-Acyl-sn-glycero-3-phosphoethanolamine (n-C14:1) + H+ + Tetradecenoate (n-C14:1) | periplasm | - | - | -
PLIPA1E160pp: Phospholipase A1 (phosphatidylethanolamine, n-C16:0) (periplasm) | H2O + Phosphatidylethanolamine (dihexadecanoyl, n-C16:0) => 2-Acyl-sn-glycero-3-phosphoethanolamine (n-C16:0) + H+ + Hexadecanoate (n-C16:0) | periplasm | 3.1.1.32 | - | -
PLIPA1E180pp: Phospholipase A1 (phosphatidylethanolamine, n-C18:0) (periplasm) | H2O + Phosphatidylethanolamine (dioctadecanoyl, n-C18:0) => 2-Acyl-sn-glycero-3-phosphoethanolamine (n-C18:0) + H+ + Octadecanoate (n-C18:0) | periplasm | 3.1.1.32 | - | -
PLIPA1E181pp: Phospholipase A1 (phosphatidylethanolamine, n-C18:1) (periplasm) | H2O + Phosphatidylethanolamine (dioctadec-11-enoyl, n-C18:1) => 2-Acyl-sn-glycero-3-phosphoethanolamine (n-C18:1) + H+ + Octadecenoate (n-C18:1) | periplasm | - | - | -
DAGK141: Diacylglycerol kinase (n-C14:1) | 1,2-Diacyl-sn-glycerol (ditetradec-7-enoyl, n-C14:1) + ATP => ADP + H+ + 1,2-ditetradec-7-enoyl-sn-glycerol 3-phosphate | cytosol | - | WP_057744323.1 or WP_057746332.1 | -
PAPA141: Phosphatidate phosphatase (n-C14:1) | H2O + 1,2-ditetradec-7-enoyl-sn-glycerol 3-phosphate => 1,2-Diacyl-sn-glycerol (ditetradec-7-enoyl, n-C14:1) + Phosphate | cytosol | - | - | -

Genes: WP_057746194.1, plsY, WP_057744323.1, WP_057746332.1, IE337_RS03390, WP_057746980.1, WP_057743705.1, WP_057744555.1, WP_057745437.1